# Cardiolipin Biosynthesis CL(18:0/18:3(6Z,9Z,12Z)/20:4(8Z,11Z,14Z,17Z)/20:4(8Z,11Z,14Z,17Z)) (SMP0084655, PW085673)

Organism: Caenorhabditis elegans
Category: Metabolic

## Description
Cardiolipin (CL) is an important component of the inner mitochondrial membrane where it constitutes about 20% of the total lipid composition. It is essential for the optimal function of numerous enzymes that are involved in mitochondrial energy metabolism (Wikipedia). Cardiolipin biosynthesis occurs mainly in the mitochondria, but there also exists an alternative synthesis route for CDP-diacylglycerol that takes place in the endoplasmic reticulum. This second route may supplement this pathway. All membrane-localized enzymes are coloured dark green in the image. First, dihydroxyacetone phosphate (or glycerone phosphate) from glycolysis is used by the cytosolic enzyme glycerol-3-phosphate dehydrogenase [NAD(+)] to synthesize sn-glycerol 3-phosphate. Second, the mitochondrial outer membrane enzyme glycerol-3-phosphate acyltransferase esterifies an acyl-group to the sn-1 position of sn-glycerol 3-phosphate to form 1-acyl-sn-glycerol 3-phosphate (lysophosphatidic acid or LPA). Third, the enzyme 1-acyl-sn-glycerol-3-phosphate acyltransferase converts LPA into phosphatidic acid (PA or 1,2-diacyl-sn-glycerol 3-phosphate) by esterifying an acyl-group to the sn-2 position of the glycerol backbone. PA is then transferred to the inner mitochondrial membrane to continue cardiolipin synthesis. Fourth, magnesium-dependent phosphatidate cytidylyltransferase catalyzes the conversion of PA into CDP-diacylglycerol. Fifth, CDP-diacylglycerol--glycerol-3-phosphate 3-phosphatidyltransferase synthesizes phosphatidylglycerophosphate (PGP). Sixth, phosphatidylglycerophosphatase and protein-tyrosine phosphatase dephosphorylates PGP to form phosphatidylglycerol (PG). Last, cardiolipin synthase catalyzes the synthesis of cardiolipin by transferring a phosphatidyl group from a second CDP-diacylglycerol to PG.

## Reactions
1. NADH + Dihydroxyacetone phosphate + Hydrogen Ion => NAD + Glycerol 3-phosphate; catalysed by Glycerol-3-phosphate dehydrogenase [NAD(+)], cytoplasmic (gpdh-2)
2. Stearoyl-CoA + Glycerol 3-phosphate => Coenzyme A + LPA(18:0/0:0); catalysed by Probable glycerol-3-phosphate acyltransferase, mitochondrial (acl-6)
3. LPA(18:0/0:0) + gamma-Linolenoyl-CoA => Coenzyme A + PA(18:0/18:3(6Z,9Z,12Z)); catalysed by Putative 1-acyl-sn-glycerol-3-phosphate acyltransferase acl-1 (acl-1)
4. Transport: PA(18:0/18:3(6Z,9Z,12Z)) [Mitochondrial Outer Membrane] => PA(18:0/18:3(6Z,9Z,12Z)) [Mitochondrial Inner Membrane]
5. PA(18:0/18:3(6Z,9Z,12Z)) + Cytidine triphosphate => CDP-DG(18:0/18:3(6Z,9Z,12Z)) + Pyrophosphate; catalysed by Phosphatidate cytidylyltransferase (cdgs-1); EC 2.7.7.41
6. CDP-DG(18:0/18:3(6Z,9Z,12Z)) + Glycerol 3-phosphate => Cytidine monophosphate + PGP(18:0/18:3(6Z,9Z,12Z)); catalysed by CDP-diacylglycerol--glycerol-3-phosphate 3-phosphatidyltransferase (pgs-1); EC 2.7.8.5
7. Water + PGP(18:0/18:3(6Z,9Z,12Z)) => Phosphate + PG(18:0/18:3(6Z,9Z,12Z)); catalysed by Uncharacterized protein (F13D11.3)
8. CDP-DG(20:4(8Z,11Z,14Z,17Z)/20:4(8Z,11Z,14Z,17Z)) + PG(18:0/18:3(6Z,9Z,12Z)) => Cytidine monophosphate + CL(18:0/18:3(6Z,9Z,12Z)/20:4(8Z,11Z,14Z,17Z)/20:4(8Z,11Z,14Z,17Z)); catalysed by Probable cardiolipin synthase (CMP-forming) (crls-1)

## Linked pathways
Glycolysis via Dihydroxyacetone phosphate

## Proteins
Probable glycerol-3-phosphate dehydrogenase 2 (gpdh-2, P34517); Probable cardiolipin synthase (CMP-forming) (crls-1, O01916); Uncharacterized protein (F13D11.3, Q19388); CDP-diacylglycerol--glycerol-3-phosphate 3-phosphatidyltransferase (pgs-1, Q9BL79); Phosphatidate cytidylyltransferase (cdgs-1, P53439); Putative 1-acyl-sn-glycerol-3-phosphate acyltransferase acl-1 (acl-1, Q93841); Probable glycerol-3-phosphate acyltransferase, mitochondrial (acl-6, Q22949)

## Metabolites
CDP-DG(18:0/18:3(6Z,9Z,12Z)); CDP-DG(20:4(8Z,11Z,14Z,17Z)/20:4(8Z,11Z,14Z,17Z)); CL(18:0/18:3(6Z,9Z,12Z)/20:4(8Z,11Z,14Z,17Z)/20:4(8Z,11Z,14Z,17Z)); Coenzyme A; Cytidine monophosphate; Cytidine triphosphate; Dihydroxyacetone phosphate; Glycerol 3-phosphate; Hydrogen Ion; LPA(18:0/0:0); NAD; NADH; PA(18:0/18:3(6Z,9Z,12Z)); PG(18:0/18:3(6Z,9Z,12Z)); PGP(18:0/18:3(6Z,9Z,12Z)); Phosphate; Pyrophosphate; Stearoyl-CoA; Water; gamma-Linolenoyl-CoA